Path2Models BMID000000141521: Butanoate metabolism
Organism: Bacillus subtilis subsp. spizizenii (strain TU-B-10)
23 reactions and 32 genes.
The model assigns no subsystems; reactions are grouped by the KEGG pathway of their KEGG reaction, so a group may be only a fragment of its pathway. Arrows are two-way because the pipeline did not curate directions.

1. (S)-3-Hydroxybutanoyl-CoA hydro-lyase, EC 4.2.1.-, 4.2.1.116, 4.2.1.17, 4.2.1.55
   H2O + crotonoyl-CoA(4-) <=> (S)-3-hydroxybutanoyl-CoA(4-)  (intracellular)
   Genes: GYO_RS36330

2. (S)-3-Hydroxybutanoyl-CoA:NAD+ oxidoreductase, EC 1.1.1.157, 1.1.1.211, 1.1.1.35
   H(+) + NADH(2-) + acetoacetyl-CoA(4-) <=> (S)-3-hydroxybutanoyl-CoA(4-) + NAD(+)  (intracellular)
   Genes: GYO_RS38665 or GYO_RS34280

3. (S)-3-Hydroxybutanoyl-CoA:NADP+ oxidoreductase, EC 1.1.1.157, 1.1.1.35
   H(+) + acetoacetyl-CoA(4-) + NADPH <=> (S)-3-hydroxybutanoyl-CoA(4-) + NADP(+)  (intracellular)
   Genes: GYO_RS34280 or GYO_RS38665

4. Succinate-semialdehyde:NADP+ oxidoreductase, EC 1.2.1.16, 1.2.1.79
   2 H(+) + succinate(2-) + NADPH <=> 4-oxobutanoate + H2O + NADP(+)  (intracellular)
   Genes: gabD

5. Succinate-semialdehyde:NAD+ oxidoreductase, EC 1.2.1.16, 1.2.1.24
   2 H(+) + NADH(2-) + succinate(2-) <=> 4-oxobutanoate + H2O + NAD(+)  (intracellular)
   Genes: gabD

6. (R)-3-Hydroxybutanoate:NAD+ oxidoreductase, EC 1.1.1.30
   (R)-3-hydroxybutanoate + NAD(+) <=> H(+) + NADH(2-) + acetoacetate  (intracellular)
   Genes: GYO_RS42030

7. (S)-3-hydroxy-3-methylglutaryl-CoA acetoacetate-lyase (acetyl-CoA-forming), EC 4.1.3.4
   acetoacetate + acetyl-CoA(4-) <=> (3S)-3-hydroxy-3-methylglutaryl-CoA(5-)  (intracellular)
   Genes: ldeG

8. succinyl-CoA:acetoacetate CoA-transferase, EC 2.8.3.5
   acetoacetate + succinyl-CoA(5-) <=> acetoacetyl-CoA(4-) + succinate(2-)  (intracellular)
   Genes: GYO_RS42035 or GYO_RS42040

9. Acetyl-CoA:acetyl-CoA C-acetyltransferase, EC 2.3.1.16, 2.3.1.9
   CoA + acetoacetyl-CoA(4-) <=> 2 acetyl-CoA(4-)  (intracellular)
   Genes: GYO_RS28015 or mmgA

10. Butanoyl-CoA:acetate CoA-transferase, EC 2.8.3.8
   acetyl-CoA(4-) + butyrate <=> butanoyl-CoA + acetate  (intracellular)
   Genes: GYO_RS32930

11. butanoyl-CoA:phosphate butanoyltransferase, EC 2.3.1.19
   CoA + butanoyl phosphate(2-) <=> butanoyl-CoA + phosphate  (intracellular)
   Genes: yqiS

12. Butanoate:CoA ligase (AMP-forming), EC 6.2.1.2, 6.2.1.30
   diphosphate(3-) + AMP + butanoyl-CoA <=> CoA + ATP + butyrate  (intracellular)
   Genes: GYO_RS32930

13. ATP:butanoate 1-phosphotransferase, EC 2.7.2.7
   ATP + butyrate <=> butanoyl phosphate(2-) + ADP  (intracellular)
   Genes: buk

14. Acetyl-CoA:formate C-acetyltransferase, EC 1.97.1.4, 2.3.1.54
   CoA + pyruvate <=> acetyl-CoA(4-) + formate  (intracellular)
   Genes: acoA or acoB or acoC or acoL or pdhA or pdhB or pdhC or lpdA or lpdA

15. pyruvate:ferredoxin 2-oxidoreductase (CoA-acetylating), EC 1.2.7.-, 1.2.7.1
   H(+) + CO(2) + reduced ferredoxin + acetyl-CoA(4-) <=> CoA + oxidized ferredoxin + pyruvate  (intracellular)
   Genes: acoA or acoB or acoC or acoL or pdhA or pdhB or pdhC or lpdA or lpdA

16. pyruvate:pyruvate acetaldehydetransferase (decarboxylating), EC 2.2.1.6, 4.1.3.18
   H(+) + 2 pyruvate <=> CO(2) + 2-acetyllactate  (intracellular)
   Genes: ilvN or ilvB or alsS

17. 2-Acetolactate carboxy-lyase, EC 4.1.1.5
   H(+) + 2-acetyllactate <=> CO(2) + (R)-acetoin  (intracellular)
   Genes: budA

18. (R,R)-Butane-2,3-diol:NAD+ oxidoreductase, EC 1.1.1.4
   H(+) + NADH(2-) + (R)-acetoin <=> (R,R)-butane-2,3-diol + NAD(+)  (intracellular)
   Genes: GYO_RS32345

19. (R)-Malate:NAD+ oxidoreductase (decarboxylating), EC 1.1.1.83
   (R)-malate(2-) + NAD(+) <=> NADH(2-) + CO(2) + pyruvate  (intracellular)
   Genes: GYO_RS24600

20. (R)-Acetoin:NAD+ oxidoreductase, EC 1.1.1.303, 1.1.1.4, 1.1.1.5
   H(+) + NADH(2-) + butane-2,3-dione <=> (R)-acetoin + NAD(+)  (intracellular)
   Genes: GYO_RS32345

21. 4-aminobutyrate transaminase (pyruvate dependent), EC 2.6.1.-, 2.6.1.96
   4-oxobutanoate + L-alanine zwitterion <=> 4-aminobutanoate + pyruvate  (intracellular)
   Genes: GYO_RS23325 or gabT

22. 4-aminobutanoate:2-oxoglutarate aminotransferase, EC 2.6.1.19
   4-oxobutanoate + L-glutamate <=> 4-aminobutanoate + 2-oxoglutarate  (intracellular)
   Genes: GYO_RS23325 or gabT

23. Succinate:ubiquinone oxidoreductase, EC 1.3.5.1
   succinate(2-) + Ubiquinone <=> Ubiquinol + fumarate(2-)  (intracellular)
   Genes: sdhB or sdhA or sdhC